One subsystem of Paracoccus_seperateNitrification_completeMedia (Riemer1818/cattlelyst_models_2021), a genome-scale metabolic model of Paracoccus denitrificans: 7 reactions and 24 genes.
The model file names no subsystems; reactions are grouped by the subsystem or pathway that their identifiers have in BiGG, VMH, KEGG or MetaCyc, so a group may be only a fragment of its pathway.

reaction | equation | compartment | EC | gene rule | PMID
(S)-3-Hydroxybutanoyl-CoA:NAD+ oxidoreductase | NAD + (S)-3-Hydroxybutyryl-CoA <=> NADH + H+ + Acetoacetyl-CoA | cytosol_0 | 1.1.1.211, 1.1.1.35 | (fig|266.10.peg.3712 and (fig|266.10.peg.1267 or fig|266.10.peg.3751 or fig|266.10.peg.3712 or fig|266.10.peg.661 or fig|266.10.peg.2924 or fig|266.10.peg.4599)) or fig|266.10.peg.1267 or fig|266.10.peg.4599 or fig|266.10.peg.2924 or fig|266.10.peg.3712 or fig|266.10.peg.661 or fig|266.10.peg.3751 | -
Acetyl-CoA:acetyl-CoA C-acetyltransferase | 2 Acetyl-CoA <=> CoA + Acetoacetyl-CoA | cytosol_0 | 2.3.1.9 | fig|266.10.peg.3711 or fig|266.10.peg.4697 or fig|266.10.peg.3750 or fig|266.10.peg.1099 or fig|266.10.peg.3711 or fig|266.10.peg.3393 or fig|266.10.peg.1099 | -
Glutaryl-CoA:(acceptor) 2,3-oxidoreductase (decarboxylating) | FAD + H+ + Glutaryl-CoA <=> CO2 + Crotonyl-CoA + FADH2 | cytosol_0 | 1.3.99.7 | fig|266.10.peg.3565 | -
Butanoyl-CoA:oxygen 2-oxidoreductase | Crotonyl-CoA + FADH2 => FAD + H+ + Butyryl-CoA | cytosol_0 | 1.3.3.6, 1.3.8.1, 1.3.99.- | fig|266.10.peg.3206 | -
(S)-3-Hydroxybutanoyl-CoA hydro-lyase | (S)-3-Hydroxybutyryl-CoA <=> H2O + Crotonyl-CoA | cytosol_0 | 4.2.1.-, 4.2.1.17, 4.2.1.55 | fig|266.10.peg.2053 or fig|266.10.peg.657 or fig|266.10.peg.255 or fig|266.10.peg.3361 or fig|266.10.peg.3257 or fig|266.10.peg.2924 or fig|266.10.peg.2321 | -
primary_alcohol:NAD+ oxidoreductase | NAD + 1-Alcohol <=> NADH + H+ + RCHO | cytosol_0 | 1.1.1.1, 1.1.1.71 | fig|266.10.peg.3019 or fig|266.10.peg.2967 or fig|266.10.peg.3258 or fig|266.10.peg.5147 or fig|266.10.peg.158 | -
(S)-3-Hydroxybutanoyl-CoA 3-epimerase | (S)-3-Hydroxybutyryl-CoA <=> (R)-3-Hydroxybutanoyl-CoA | cytosol_0 | 5.1.2.3 | fig|266.10.peg.3712 or fig|266.10.peg.2924 or fig|266.10.peg.2924 or fig|266.10.peg.3712 | -

Genes: fig|266.10.peg.3712, fig|266.10.peg.1267, fig|266.10.peg.3751, fig|266.10.peg.661, fig|266.10.peg.2924, fig|266.10.peg.4599, fig|266.10.peg.3711, fig|266.10.peg.4697, fig|266.10.peg.3750, fig|266.10.peg.1099, fig|266.10.peg.3393, fig|266.10.peg.3565, fig|266.10.peg.3206, fig|266.10.peg.3019, fig|266.10.peg.2967, fig|266.10.peg.3258, fig|266.10.peg.5147, fig|266.10.peg.158, fig|266.10.peg.2053, fig|266.10.peg.657, fig|266.10.peg.255, fig|266.10.peg.3361, fig|266.10.peg.3257, fig|266.10.peg.2321

Subsystem: Fatty Acid Degradation